Organism: Homo sapiens
Category: Metabolic

## Description
A triglyceride (TG, triacylglycerol, TAG, or triacylglyceride) is an ester derived from glycerol and three fatty acids. Triglycerides are the main constituents of body fat in humans and other animals, as well as vegetable fat. They are also present in the blood to enable the bidirectional transference of adipose fat and blood glucose from the liver, and are a major component of human skin oils. (Wikipedia) De novo biosynthesis of triglycerides is also known as the phosphatidic acid pathway, and it is mainly associated with the liver and adipose tissue. All membrane-localized enzymes are coloured dark green in the image. First, dihydroxyacetone phosphate (or glycerone phosphate) from glycolysis is used by the cytosolic enzyme glycerol-3-phosphate dehydrogenase [NAD(+)] to synthesize sn-glycerol 3-phosphate. Second, the mitochondrial outer membrane enzyme glycerol-3-phosphate acyltransferase esterifies an acyl-group to the sn-1 position of sn-glycerol 3-phosphate to form 1-acyl-sn-glycerol 3-phosphate (lysophosphatidic acid or LPA). The next three steps are localized to the endoplasmic reticulum membrane. The enzyme 1-acyl-sn-glycerol-3-phosphate acyltransferase converts LPA into phosphatidic acid (1,2-diacyl-sn-glycerol 3-phosphate) by esterifying an acyl-group to the sn-2 position of the glycerol backbone. Next, magnesium-dependent phosphatidate phosphatase catalyzes the conversion of phosphatidic acid into diacylglycerol. Last, the enzyme diacylglycerol O-acyltransferase synthesizes triacylglycerol from diacylglycerol and a fatty acyl-CoA.

## Reactions and transport
1. NADH + Dihydroxyacetone phosphate + Hydrogen Ion => NAD + Glycerol 3-phosphate; catalyst: Glycerol-3-phosphate dehydrogenase [NAD(+)], cytoplasmic (GPD1)
2. Pentadecanoyl-CoA + Glycerol 3-phosphate => Coenzyme A + LPA(15:0/0:0); catalyst: Glycerol-3-phosphate acyltransferase 1, mitochondrial (GPAM)
3. LPA(15:0/0:0) + Eicosatetraenoyl-CoA => Coenzyme A + PA(15:0/20:4(8Z,11Z,14Z,17Z)); catalyst: 1-acyl-sn-glycerol-3-phosphate acyltransferase alpha (AGPAT1)
4. Water + PA(15:0/20:4(8Z,11Z,14Z,17Z)) => DG(15:0/20:4(8Z,11Z,14Z,17Z)/0:0) + Phosphate; catalyst: Phosphatidate phosphatase LPIN1 (LPIN1)
5. DG(15:0/20:4(8Z,11Z,14Z,17Z)/0:0) + Clupanodonoyl-CoA => Coenzyme A + TG(15:0/20:4(8Z,11Z,14Z,17Z)/22:5(7Z,10Z,13Z,16Z,19Z)); catalyst: Diacylglycerol O-acyltransferase 1 (DGAT1)

## Linked pathways
Glycolysis via Dihydroxyacetone phosphate

## Proteins
Glycerol-3-phosphate acyltransferase 1, mitochondrial (GPAM, Q9HCL2); Glycerol-3-phosphate dehydrogenase [NAD(+)], cytoplasmic (GPD1, P21695); 1-acyl-sn-glycerol-3-phosphate acyltransferase alpha (AGPAT1, Q99943); Diacylglycerol O-acyltransferase 1 (DGAT1, O75907); Phosphatidate phosphatase LPIN1 (LPIN1, Q14693)

## Metabolites
Clupanodonoyl-CoA; Coenzyme A; DG(15:0/20:4(8Z,11Z,14Z,17Z)/0:0); Dihydroxyacetone phosphate; Eicosatetraenoyl-CoA; Glycerol 3-phosphate; Hydrogen Ion; LPA(15:0/0:0); NAD; NADH; PA(15:0/20:4(8Z,11Z,14Z,17Z)); Pentadecanoyl-CoA; Phosphate; TG(15:0/20:4(8Z,11Z,14Z,17Z)/22:5(7Z,10Z,13Z,16Z,19Z)); Water

## References
PMID 18238778, PMID 21873652, PMID 16214399, PMID 8944226, PMID 24549054, PMID 7772607, PMID 14702039, PMID 17974005

Pathway: De Novo Triacylglycerol Biosynthesis TG(15:0/20:4(8Z,11Z,14Z,17Z)/22:5(7Z,10Z,13Z,16Z,19Z)) (SMP0017534, PW018409)